A KEGG organism pathway
Organism: Listeria monocytogenes serotype 4b LL195 (Prokaryotes > Bacteria > Bacilli > Listeria)
Derived from the reference map by orthology, which does not show that the pathway is active here.

Reactions:
* Phosphatidate => CDP-diacylglycerol. CTP + Phosphatidate <=> Diphosphate + CDP-diacylglycerol (R01799, EC 2.7.7.41). Catalysed by phosphatidate cytidylyltransferase: cdsA (BN389_13400).
* 1,2-Diacyl-sn-glycerol => Phosphatidate. ATP + 1,2-Diacyl-sn-glycerol <=> ADP + Phosphatidate (R02240, EC 2.7.1.107). Catalysed by diacylglycerol kinase (ATP): dagK_2 (BN389_17800).
* Phosphatidylcholine => Choline phosphate + 1,2-Diacyl-sn-glycerol. Phosphatidylcholine + H2O <=> 1,2-Diacyl-sn-glycerol + Choline phosphate (R01312, EC 3.1.4.3). Catalysed by phospholipase C: plcB (BN389_02190).
* sn-Glycero-3-phosphocholine => sn-Glycerol 3-phosphate + Choline. sn-Glycero-3-phosphocholine + H2O <=> Choline + sn-Glycerol 3-phosphate (R01030, EC 3.1.4.46). Catalysed by glycerophosphoryl diester phosphodiesterase: BN389_06530, yqiK (BN389_13160).
* sn-Glycerol 3-phosphate <=> Glycerone phosphate. sn-Glycerol 3-phosphate + NAD+ <=> Glycerone phosphate + NADH + H+ (R00842, EC 1.1.1.94). Catalysed by glycerol-3-phosphate dehydrogenase (NAD(P)+): gpsA (BN389_19610).
* 1-Acyl-sn-glycerol 3-phosphate => Phosphatidate. Phosphatidate + CoA <=> 1-Acyl-sn-glycerol 3-phosphate + Acyl-CoA (R02241, EC 2.3.1.51). Catalysed by 1-acyl-sn-glycerol-3-phosphate acyltransferase: plsC (BN389_16710).
* sn-Glycerol 1-phosphate => Heptaprenylglyceryl phosphate. sn-Glycerol 1-phosphate + all-trans-Heptaprenyl diphosphate <=> Heptaprenylglyceryl phosphate + Diphosphate (R12699, EC 2.5.1.-). Catalysed by heptaprenylglyceryl phosphate synthase: pcrB (BN389_17870).
* Heptaprenylglycerol => Diacetylheptaprenylglycerol. Heptaprenylglycerol + 2 Acetyl-CoA <=> Diacetylheptaprenylglycerol + 2 CoA (R12701, EC 2.3.1.-). Catalysed by heptaprenylglycerol acetyltransferase: yvoF (BN389_24430).
* sn-Glycerol 3-phosphate <=> Glycerone phosphate. sn-Glycerol 3-phosphate + NADP+ <=> Glycerone phosphate + NADPH + H+ (R00844, EC 1.1.1.94). Catalysed by glycerol-3-phosphate dehydrogenase (NAD(P)+): gpsA.
* sn-Glycerol 3-phosphate <=> Glycerone phosphate. sn-Glycerol 3-phosphate + FAD <=> Glycerone phosphate + FADH2 (R00848, EC 1.1.5.3). Catalysed by glycerol-3-phosphate dehydrogenase: glpD (BN389_13170).
* sn-Glycerol 3-phosphate => CDP-glycerol. CTP + sn-Glycerol 3-phosphate <=> Diphosphate + CDP-glycerol (R00856, EC 2.7.7.39). Catalysed by glycerol-3-phosphate cytidylyltransferase: tagD (BN389_11180).
* sn-Glycerol 3-phosphate => 1-Acyl-sn-glycerol 3-phosphate. Acyl phosphate + sn-Glycerol 3-phosphate <=> 1-Acyl-sn-glycerol 3-phosphate + Orthophosphate (R12241, EC 2.3.1.275). Catalysed by acyl phosphate:glycerol-3-phosphate acyltransferase: plsY (BN389_13090).
* Phosphatidylethanolamine => Ethanolamine phosphate + 1,2-Diacyl-sn-glycerol. Phosphatidylethanolamine + H2O <=> 1,2-Diacyl-sn-glycerol + Ethanolamine phosphate (R02052, EC 3.1.4.3). Catalysed by phospholipase C: plcB.
* Ethanolamine <=> Acetaldehyde. Ethanolamine <=> Acetaldehyde + Ammonia (R00749, EC 4.3.1.7). Catalysed by ethanolamine ammonia-lyase large subunit: eutB (BN389_11940); ethanolamine ammonia-lyase small subunit: eutC (BN389_11950); ethanolamine utilization protein EutA: eutA (BN389_11930).
* sn-Glycero-3-phosphoethanolamine => Ethanolamine + sn-Glycerol 3-phosphate. sn-Glycero-3-phosphoethanolamine + H2O <=> Ethanolamine + sn-Glycerol 3-phosphate (R01470, EC 3.1.4.46). Catalysed by glycerophosphoryl diester phosphodiesterase: BN389_06530, yqiK.
* CDP-diacylglycerol => Phosphatidylglycerophosphate. CDP-diacylglycerol + sn-Glycerol 3-phosphate <=> CMP + Phosphatidylglycerophosphate (R01801, EC 2.7.8.5). Catalysed by CDP-diacylglycerol---glycerol-3-phosphate 3-phosphatidyltransferase: pgsA (BN389_14220).
* Phosphatidylglycerophosphate => Phosphatidylglycerol. Phosphatidylglycerophosphate + H2O <=> Phosphatidylglycerol + Orthophosphate (R02029, EC 3.1.3.27). Catalysed by phosphatidylglycerophosphatase: yqeG (BN389_15170).
* Phosphatidylglycerol => 1,2-Diacyl-sn-glycerol + 1,2-Diacyl-sn-glycerol. Phosphatidylglycerol + H2O <=> 1,2-Diacyl-sn-glycerol + sn-Glycerol 3-phosphate (R02027, EC 3.1.4.3). Catalysed by phospholipase C: plcB.
* Phosphatidylglycerol => Cardiolipin. 2 Phosphatidylglycerol <=> Cardiolipin + Glycerol (R07390, EC 2.7.8.-). Catalysed by cardiolipin synthase A/B: cls1 (BN389_00080), cls (BN389_24660).

Name of this pathway: Glycerophospholipid metabolism - Listeria monocytogenes serotype 4b LL195
KEGG pathway lmog00564
Class: Metabolism > Lipid metabolism
